One subsystem of Pseudoflavonifractor capillosus strain ATCC 29799 (cgj-tang/MAMBO_MCMC_run), a genome-scale metabolic model of Pseudoflavonifractor capillosus ATCC 29799: 5 reactions and 9 genes.
The model file names no subsystems; reactions are grouped by the subsystem or pathway that their identifiers have in BiGG, VMH, KEGG or MetaCyc, so a group may be only a fragment of its pathway.

1. 5aizc decarboxylase, EC 4.1.1.21
   5-amino-1-(5-phospho-D-ribosyl)imidazole-4-carboxylate + H+ → 5-amino-1-(5-phospho-D-ribosyl)imidazole + CO2  (cytosol)
   Genes: 0000000.0.peg.3109 [g18]

2. R06605 (unclear reaction, KEGG)
   5-Hydroxy-2-oxo-4-ureido-2,5-dihydro-1H-imidazole-5-carboxylate + H+ → (R)-Allantoin + CO2  (cytosol)

3. 2-oxo-4-hydroxy-4-carboxy-5-ureidoimidazoline decarboxylase, EC 4.1.1.97
   5-Hydroxy-2-oxo-4-ureido-2,5-dihydro-1H-imidazole-5-carboxylate + H+ → Allantoin + CO2  (cytosol)

4. RE3352, EC 1.1.1.184
   5-Hydroxyisourate + H2O ⇌ Allantoin + CO2  (cytosol)

5. xanthine:NAD+ oxidoreductase Purine metabolism EC:1.17.1.4
   H2O + NAD+ + Xanthine → H+ + NADH + Urate  (cytosol)
   Genes: (0000000.0.peg.1074 [g336] and 0000000.0.peg.1274 [g337] and 0000000.0.peg.1275 [g338] and 0000000.0.peg.1276 [g339] and 0000000.0.peg.1789 [g340] and 0000000.0.peg.1790 [g341] and 0000000.0.peg.1791 [g342] and 0000000.0.peg.3130 [g343]) or (0000000.0.peg.1789 [g340] and 0000000.0.peg.1790 [g341] and 0000000.0.peg.1791 [g342])

Genes: 0000000.0.peg.3109, 0000000.0.peg.1074, 0000000.0.peg.1274, 0000000.0.peg.1275, 0000000.0.peg.1276, 0000000.0.peg.1789, 0000000.0.peg.1790, 0000000.0.peg.1791, 0000000.0.peg.3130

Subsystem: Purine catabolism